AGORA2 Acinetobacter baumannii Naval 18: Glycerophospholipid metabolism (part 2 of 2)
Organism: Acinetobacter baumannii Naval 18
182 reactions and 25 genes.

- H2O + Phosphatidylglycerophosphate (12-methyltridecanoyl, iso-C14) => Phosphatidylglycerol (12-methyltridecanoyl, iso-C14) + phosphate in the cytosol. isotetradecanoyl-Phosphatidylglycerophosphate phosphohydrolase (EC 3.1.3.27), encoded by Acinetobacter_baumannii_Naval_18__.RAST.CDS.1683. MetaNetX MNXR28724.
- CDP-1,2-diisotetradecanoylglycerol (12-methyl-tridecanoyl, iso-C14) + L-serine => CMP + H+ + Phosphatidylserine (12-methyl-tridecanoyl, iso-C14) in the cytosol. isotetradecanoyl-CDPdiacylglycerol-serine O-phosphatidyltransferase (EC 2.7.8.8), encoded by Acinetobacter_baumannii_Naval_18__.RAST.CDS.1285. MetaNetX MNXR28685.
- H+ + Phosphatidylserine (12-methyl-tridecanoyl, iso-C14) => CO2 + Phosphatidylethanolamine (12-methyl-tridecanoyl, iso-C14) in the cytosol. isotetradecanoyl-phosphatidylserine decarboxylase (EC 4.1.1.65), encoded by Acinetobacter_baumannii_Naval_18__.RAST.CDS.1671. MetaNetX MNXR28691.
- Glycerol 3-phosphate + H+ + fa3coa,Iso-C15:0 CoA Isopentadecanoyl-CoA => 1-isopentadecanoyl-sn-glycerol 3-phosphate (13-methyl-tetradecanoyl, iso-C15) + CoA in the cytosol. isopentadecanoyl-glycerol-3-phosphate O-acyltransferase (EC 2.3.1.15), encoded by Acinetobacter_baumannii_Naval_18__.RAST.CDS.1362. MetaNetX MNXR28665.
- 1-isopentadecanoyl-sn-glycerol 3-phosphate (13-methyl-tetradecanoyl, iso-C15) + fa3coa,Iso-C15:0 CoA Isopentadecanoyl-CoA => CoA + H+ + 1,2-diisopentadecanoyl-sn-glycerol 3-phosphate (13-methyl-tetradecanoyl, iso-C15) in the cytosol. isopentadecanoyl-1-acylglycerol-3-phosphate O-acyltransferase (EC 2.3.1.51), encoded by Acinetobacter_baumannii_Naval_18__.RAST.CDS.1260 or Acinetobacter_baumannii_Naval_18__.RAST.CDS.1059. MetaNetX MNXR28674.
- CTP + H+ + 1,2-diisopentadecanoyl-sn-glycerol 3-phosphate (13-methyl-tetradecanoyl, iso-C15) => CDP-1,2-diisopentadecanoylglycerol (13-methyl-tetradecanoyl, iso-C15) + Diphosphate in the cytosol. isopentadecanoyl-phosphatidate cytidylyltransferase (EC 2.7.7.41), encoded by Acinetobacter_baumannii_Naval_18__.RAST.CDS.2166. MetaNetX MNXR80504.
- CDP-1,2-diisopentadecanoylglycerol (13-methyl-tetradecanoyl, iso-C15) + Glycerol 3-phosphate => CMP + H+ + Phosphatidylglycerophosphate (13-methyltetradecanoyl, iso-C15) in the cytosol. isopentadecanoyl-CDPdiacylglycerolsn-glycerol-3-phosphate 3-phosphatidyltransferase (EC 2.7.8.5), encoded by Acinetobacter_baumannii_Naval_18__.RAST.CDS.3528. MetaNetX MNXR28719.
- H2O + Phosphatidylglycerophosphate (13-methyltetradecanoyl, iso-C15) => Phosphatidylglycerol (13-methyltetradecanoyl, iso-C15) + phosphate in the cytosol. isopentadecanoyl-Phosphatidylglycerophosphate phosphohydrolase (EC 3.1.3.27), encoded by Acinetobacter_baumannii_Naval_18__.RAST.CDS.1683. MetaNetX MNXR28725.
- CDP-1,2-diisopentadecanoylglycerol (13-methyl-tetradecanoyl, iso-C15) + L-serine => CMP + H+ + Phosphatidylserine (13-methyl-tetradecanoyl, iso-C15) in the cytosol. isopentadecanoyl-CDPdiacylglycerol-serine O-phosphatidyltransferase (EC 2.7.8.8), encoded by Acinetobacter_baumannii_Naval_18__.RAST.CDS.1285. MetaNetX MNXR28686.
- H+ + Phosphatidylserine (13-methyl-tetradecanoyl, iso-C15) => CO2 + Phosphatidylethanolamine (13-methyl-tetradecanoyl, iso-C15) in the cytosol. isopentadecanoyl-phosphatidylserine decarboxylase (EC 4.1.1.65), encoded by Acinetobacter_baumannii_Naval_18__.RAST.CDS.1671. MetaNetX MNXR28692.
- Glycerol 3-phosphate + H+ + fa6coa,Iso-C16:0 CoA Isohexadecanoyl-CoA => 1-isohexadecanoyl-sn-glycerol 3-phosphate (14-methyl-pentadecanoyl, iso-C16) + CoA in the cytosol. isohexadecanoyl-glycerol-3-phosphate O-acyltransferase (EC 2.3.1.15), encoded by Acinetobacter_baumannii_Naval_18__.RAST.CDS.1362. MetaNetX MNXR28667.
- 1-isohexadecanoyl-sn-glycerol 3-phosphate (14-methyl-pentadecanoyl, iso-C16) + fa6coa,Iso-C16:0 CoA Isohexadecanoyl-CoA => CoA + H+ + 1,2-diisohexadecanoyl-sn-glycerol 3-phosphate (14-methyl-pentadecanoyl, iso-C16) in the cytosol. isohexadecanoyl-1-acylglycerol-3-phosphate O-acyltransferase (EC 2.3.1.51), encoded by Acinetobacter_baumannii_Naval_18__.RAST.CDS.1059 or Acinetobacter_baumannii_Naval_18__.RAST.CDS.1260. MetaNetX MNXR28676.
- CTP + H+ + 1,2-diisohexadecanoyl-sn-glycerol 3-phosphate (14-methyl-pentadecanoyl, iso-C16) => CDP-1,2-diisohexadecanoylglycerol (14-methyl-pentadecanoyl, iso-C16) + Diphosphate in the cytosol. isohexadecanoyl-phosphatidate cytidylyltransferase (EC 2.7.7.41), encoded by Acinetobacter_baumannii_Naval_18__.RAST.CDS.2166. MetaNetX MNXR80506.
- CDP-1,2-diisohexadecanoylglycerol (14-methyl-pentadecanoyl, iso-C16) + Glycerol 3-phosphate => CMP + H+ + Phosphatidylglycerophosphate (14-methylpentadecanoyl, iso-C16) in the cytosol. isohexadecanoyl-CDPdiacylglycerolsn-glycerol-3-phosphate 3-phosphatidyltransferase (EC 2.7.8.5), encoded by Acinetobacter_baumannii_Naval_18__.RAST.CDS.3528. MetaNetX MNXR28721.
- H2O + Phosphatidylglycerophosphate (14-methylpentadecanoyl, iso-C16) => Phosphatidylglycerol (14-methylpentadecanoyl, iso-C16) + phosphate in the cytosol. isohexadecanoyl-Phosphatidylglycerophosphate phosphohydrolase (EC 3.1.3.27), encoded by Acinetobacter_baumannii_Naval_18__.RAST.CDS.1683. MetaNetX MNXR28727.
- CDP-1,2-diisohexadecanoylglycerol (14-methyl-pentadecanoyl, iso-C16) + L-serine => CMP + H+ + Phosphatidylserine (14-methyl-pentadecanoyl, iso-C16) in the cytosol. isohexadecanoyl-CDPdiacylglycerol-serine O-phosphatidyltransferase (EC 2.7.8.8), encoded by Acinetobacter_baumannii_Naval_18__.RAST.CDS.1285. MetaNetX MNXR28688.
- H+ + Phosphatidylserine (14-methyl-pentadecanoyl, iso-C16) => CO2 + Phosphatidylethanolamine (14-methyl-pentadecanoyl, iso-C16) in the cytosol. isohexadecanoyl-phosphatidylserine decarboxylase (EC 4.1.1.65), encoded by Acinetobacter_baumannii_Naval_18__.RAST.CDS.1671. MetaNetX MNXR28694.
- Glycerol 3-phosphate + fa11coa, Iso-C17:0 CoA Isoheptadecanoyl-CoA => 1-isoheptadecanoyl-sn-glycerol 3-phosphate (15-methyl-hexadecanoyl, iso-C17) + CoA in the cytosol. isoheptadecanoyl-glycerol-3-phosphate O-acyltransferase (EC 2.3.1.15), encoded by Acinetobacter_baumannii_Naval_18__.RAST.CDS.1362. MetaNetX MNXR28662.
- 1-isoheptadecanoyl-sn-glycerol 3-phosphate (15-methyl-hexadecanoyl, iso-C17) + fa11coa, Iso-C17:0 CoA Isoheptadecanoyl-CoA => CoA + 1,2-diisoheptadecanoyl-sn-glycerol 3-phosphate (15-methyl-hexadecanoyl, iso-C17) in the cytosol. isoheptadecanoyl-1-acylglycerol-3-phosphate O-acyltransferase (EC 2.3.1.51), encoded by Acinetobacter_baumannii_Naval_18__.RAST.CDS.1260 or Acinetobacter_baumannii_Naval_18__.RAST.CDS.1059. MetaNetX MNXR28672.
- CTP + H+ + 1,2-diisoheptadecanoyl-sn-glycerol 3-phosphate (15-methyl-hexadecanoyl, iso-C17) => CDP-1,2-diisoheptadecanoylglycerol (15-methyl-hexadecanoyl, iso-C17) + Diphosphate in the cytosol. isoheptadecanoyl-phosphatidate cytidylyltransferase (EC 2.7.7.41), encoded by Acinetobacter_baumannii_Naval_18__.RAST.CDS.2166. MetaNetX MNXR80501.
- CDP-1,2-diisoheptadecanoylglycerol (15-methyl-hexadecanoyl, iso-C17) + Glycerol 3-phosphate => CMP + H+ + Phosphatidylglycerophosphate (15-methyl-hexadecanoyl, iso-C17) in the cytosol. isoheptadecanoyl-CDPdiacylglycerolsn-glycerol-3-phosphate 3-phosphatidyltransferase (EC 2.7.8.5), encoded by Acinetobacter_baumannii_Naval_18__.RAST.CDS.3528. MetaNetX MNXR28716.
- H2O + Phosphatidylglycerophosphate (15-methyl-hexadecanoyl, iso-C17) => Phosphatidylglycerol (15-methyl-hexadecanoyl, iso-C17) + phosphate in the cytosol. isoheptadecanoyl-Phosphatidylglycerophosphate phosphohydrolase (EC 3.1.3.27), encoded by Acinetobacter_baumannii_Naval_18__.RAST.CDS.1683. MetaNetX MNXR28722.
- CDP-1,2-diisoheptadecanoylglycerol (15-methyl-hexadecanoyl, iso-C17) + L-serine => CMP + H+ + Phosphatidylserine (15-methyl-hexadecanoyl, iso-C17) in the cytosol. isoheptadecanoyl-CDPdiacylglycerol-serine O-phosphatidyltransferase (EC 2.7.8.8), encoded by Acinetobacter_baumannii_Naval_18__.RAST.CDS.1285. MetaNetX MNXR28683.
- H+ + Phosphatidylserine (15-methyl-hexadecanoyl, iso-C17) => CO2 + Phosphatidylethanolamine (15-methyl-hexadecanoyl, iso-C17) in the cytosol. isoheptadecanoyl-phosphatidylserine decarboxylase (EC 4.1.1.65), encoded by Acinetobacter_baumannii_Naval_18__.RAST.CDS.1671. MetaNetX MNXR28689.
- Glycerol 3-phosphate + NAD+ <=> Dihydroxyacetone phosphate + H+ + NADH in the cytosol. Glycerol-3-Phosphate Dehydrogenase (NAD) (EC 1.1.1.94), encoded by Acinetobacter_baumannii_Naval_18__.RAST.CDS.2574. MetaNetX MNXR2438.
- Dihydroxyacetone phosphate + H2O => glycerone + phosphate in the cytosol. Alkaline Phosphatase (EC 3.1.3.1), encoded by Acinetobacter_baumannii_Naval_18__.RAST.CDS.3684. MetaNetX MNXR662.
- Glycerol 3-phosphate + NADP+ => Dihydroxyacetone phosphate + H+ + NADPH in the cytosol. glycerol-3-phosphate dehydrogenase (NADP) (EC 1.1.1.94), encoded by Acinetobacter_baumannii_Naval_18__.RAST.CDS.2574. Rhea 11099; KEGG R00844; MetaNetX MNXR99877.
- Glycerol 3-phosphate + Ubiquinone-8 => Dihydroxyacetone phosphate + Ubiquinol-8 in the cytosol. glycerol-3-phosphate dehydrogenase (ubiquinone-8) (EC 1.1.99.5), encoded by Acinetobacter_baumannii_Naval_18__.RAST.CDS.957. MetaNetX MNXR69074.
- Glycerol 3-phosphate + Menaquinone 8 => Dihydroxyacetone phosphate + Menaquinol 8 in the cytosol. glycerol-3-phosphate dehydrogenase (menaquinone-8) (EC 1.1.99.5), encoded by Acinetobacter_baumannii_Naval_18__.RAST.CDS.957. MetaNetX MNXR26706.
- 2-Demethylmenaquinone 8 + Glycerol 3-phosphate => 2-Demethylmenaquinol 8 + Dihydroxyacetone phosphate in the cytosol. glycerol-3-phosphate dehydrogenase (demethylmenaquinone-8) (EC 1.1.99.5), encoded by Acinetobacter_baumannii_Naval_18__.RAST.CDS.957. MetaNetX MNXR69075.
- FAD + Glycerol 3-phosphate => Dihydroxyacetone phosphate + FADH2 in the cytosol. glycerol 3 phosphate dehydrogenase FAD irreversible, encoded by Acinetobacter_baumannii_Naval_18__.RAST.CDS.957.
- CDP-1,2-ditetradecanoylglycerol + L-serine => CMP + H+ + phosphatidylserine (ditetradecanoyl, n-C14:0) in the cytosol. Phosphatidylserine syntase (n-C14:0) (EC 2.7.8.8), encoded by Acinetobacter_baumannii_Naval_18__.RAST.CDS.1285. MetaNetX MNXR69813.
- H+ + phosphatidylserine (ditetradecanoyl, n-C14:0) => CO2 + phosphatidylethanolamine (ditetradecanoyl, n-C14:0) in the cytosol. Phosphatidylserine decarboxylase (n-C14:0) (EC 4.1.1.65), encoded by Acinetobacter_baumannii_Naval_18__.RAST.CDS.1671. MetaNetX MNXR69802.
- ATP + CoA + Pimelate => AMP + Pimeloyl-CoA + Diphosphate in the cytosol. 6-carboxyhexanoate-CoA ligase (EC 6.2.1.14), no gene assigned. MetaNetX MNXR1141.
- 1,2-Diacyl-sn-glycerol (didodecanoyl, n-C12:0) + ATP => ADP + H+ + 1,2-didodecanoyl-sn-glycerol 3-phosphate in the cytosol. diacylglycerol kinase (n-C12:0) (EC 2.7.1.107), encoded by Acinetobacter_baumannii_Naval_18__.RAST.CDS.950. MetaNetX MNXR94179.
- 1,2-Diacyl-sn-glycerol (ditetradecanoyl, n-C14:0) + ATP => ADP + H+ + 1,2-ditetradecanoyl-sn-glycerol 3-phosphate in the cytosol. diacylglycerol kinase (n-C14:0) (EC 2.7.1.107), encoded by Acinetobacter_baumannii_Naval_18__.RAST.CDS.950. MetaNetX MNXR94180.
- 1,2-Diacyl-sn-glycerol (ditetradec-7-enoyl, n-C14:1) + ATP => ADP + H+ + 1,2-ditetradec-7-enoyl-sn-glycerol 3-phosphate in the cytosol. diacylglycerol kinase (n-C14:1) (EC 2.7.1.107), encoded by Acinetobacter_baumannii_Naval_18__.RAST.CDS.950. MetaNetX MNXR94181.
- 1,2-Diacyl-sn-glycerol (dihexadecanoyl, n-C16:0) + ATP => ADP + H+ + 1,2-dihexadecanoyl-sn-glycerol 3-phosphate in the cytosol. diacylglycerol kinase (n-C16:0) (EC 2.7.1.107), encoded by Acinetobacter_baumannii_Naval_18__.RAST.CDS.950. MetaNetX MNXR82117.
- 1,2-Diacyl-sn-glycerol (dihexadec-9-enoyl, n-C16:1) + ATP => ADP + H+ + 1,2-dihexadec-9-enoyl-sn-glycerol 3-phosphate in the cytosol. diacylglycerol kinase (n-C16:1) (EC 2.7.1.107), encoded by Acinetobacter_baumannii_Naval_18__.RAST.CDS.950. MetaNetX MNXR94182.
- 1,2-Diacyl-sn-glycerol (dioctadecanoyl, n-C18:0) + ATP => ADP + H+ + 1,2-dioctadecanoyl-sn-glycerol 3-phosphate in the cytosol. diacylglycerol kinase (n-C18:0) (EC 2.7.1.107), encoded by Acinetobacter_baumannii_Naval_18__.RAST.CDS.950. MetaNetX MNXR94183.
- 1,2-Diacyl-sn-glycerol (dioctadec-11-enoyl, n-C18:1) + ATP => ADP + H+ + 1,2-dioctadec-11-enoyl-sn-glycerol 3-phosphate in the cytosol. diacylglycerol kinase (n-C18:1) (EC 2.7.1.107), encoded by Acinetobacter_baumannii_Naval_18__.RAST.CDS.950. MetaNetX MNXR94184.
- sn-Glycero-3-phosphocholine + H2O => Choline + Glycerol 3-phosphate + H+ in the cytosol. Glycerophosphodiester Phosphodiesterase (Glycerophosphocholine) (EC 3.1.4.2, 3.1.4.46), encoded by Acinetobacter_baumannii_Naval_18__.RAST.CDS.3398 or Acinetobacter_baumannii_Naval_18__.RAST.CDS.1185 or Acinetobacter_baumannii_Naval_18__.RAST.CDS.947. Rhea 16064; KEGG R01030; MetaNetX MNXR100410.
- 1,2-Dianteisoheptadecanoyl-sn-glycerol + ATP => ADP + H+ + 1,2-dianteisoheptadecanoyl-sn-glycerol 3-phosphate (14-methyl-hexadecanoyl, anteiso-C17) in the cytosol. anteisoheptadecanoyl-Diacylglycerol kinase (EC 2.7.1.107), encoded by Acinetobacter_baumannii_Naval_18__.RAST.CDS.950. MetaNetX MNXR28711.
- 1,2-Dianteisopentadecanoyl-sn-glycerol + ATP => ADP + H+ + 1,2-dianteisopentadecanoyl-sn-glycerol 3-phosphate (12-methyl-tetradecanoyl, anteiso-C15) in the cytosol. anteisopentadecanoyl-Diacylglycerol kinase (EC 2.7.1.107), encoded by Acinetobacter_baumannii_Naval_18__.RAST.CDS.950. MetaNetX MNXR28714.
- 1,2-Diisoheptadecanoyl-sn-glycerol + ATP => ADP + H+ + 1,2-diisoheptadecanoyl-sn-glycerol 3-phosphate (15-methyl-hexadecanoyl, iso-C17) in the cytosol. isoheptadecanoyl-Diacylglycerol kinase (EC 2.7.1.107), encoded by Acinetobacter_baumannii_Naval_18__.RAST.CDS.950. MetaNetX MNXR28710.
- 1,2-Diisohexadecanoyl-sn-glycerol + ATP => ADP + H+ + 1,2-diisohexadecanoyl-sn-glycerol 3-phosphate (14-methyl-pentadecanoyl, iso-C16) in the cytosol. isohexadecanoyl-Diacylglycerol kinase (EC 2.7.1.107), encoded by Acinetobacter_baumannii_Naval_18__.RAST.CDS.950. MetaNetX MNXR28715.
- 1,2-Diisopentadecanoyl-sn-glycerol + ATP => ADP + H+ + 1,2-diisopentadecanoyl-sn-glycerol 3-phosphate (13-methyl-tetradecanoyl, iso-C15) in the cytosol. isopentadecanoyl-Diacylglycerol kinase (EC 2.7.1.107), encoded by Acinetobacter_baumannii_Naval_18__.RAST.CDS.950. MetaNetX MNXR28713.
- 1,2-Diisotetradecanoyl-sn-glycerol + ATP => ADP + H+ + 1,2-diisotetradecanoyl-sn-glycerol 3-phosphate (12-methyl-tridecanoyl, iso-C14) in the cytosol. isotetradecanoyl-Diacylglycerol kinase (EC 2.7.1.107), encoded by Acinetobacter_baumannii_Naval_18__.RAST.CDS.950. MetaNetX MNXR28712.
- 1-Acyl-sn-glycero-3-phosphoethanolamine (n-C12:0) + H2O => laurate + sn-Glycero-3-phosphoethanolamine + H+ in the cytosol. Lysophospholipase L1 (2-acylglycerophosphoethanolamine, n-C12:0) (EC 3.1.1.5), encoded by Acinetobacter_baumannii_Naval_18__.RAST.CDS.2387 or Acinetobacter_baumannii_Naval_18__.RAST.CDS.2629 or Acinetobacter_baumannii_Naval_18__.RAST.CDS.2721 or Acinetobacter_baumannii_Naval_18__.RAST.CDS.2280. MetaNetX MNXR94194.
- sn-Glycero-3-phosphoethanolamine + H2O => Ethanolamine + Glycerol 3-phosphate + H+ in the cytosol. Glycerophosphodiester phosphodiesterase (Glycerophosphoethanolamine) (EC 3.1.4.46), encoded by Acinetobacter_baumannii_Naval_18__.RAST.CDS.1185 or Acinetobacter_baumannii_Naval_18__.RAST.CDS.3398 or Acinetobacter_baumannii_Naval_18__.RAST.CDS.947. MetaNetX MNXR2803.
- 1-Acyl-sn-glycero-3-phosphoethanolamine (n-C14:0) + H2O => sn-Glycero-3-phosphoethanolamine + H+ + tetradecanoate (n-C14:0) in the cytosol. Lysophospholipase L1 (2-acylglycerophosphoethanolamine, n-C14:0) (EC 3.1.1.5), encoded by Acinetobacter_baumannii_Naval_18__.RAST.CDS.2387 or Acinetobacter_baumannii_Naval_18__.RAST.CDS.2629 or Acinetobacter_baumannii_Naval_18__.RAST.CDS.2280 or Acinetobacter_baumannii_Naval_18__.RAST.CDS.2721. MetaNetX MNXR3277.
- 1-Acyl-sn-glycero-3-phosphoethanolamine (n-C14:1) + H2O => sn-Glycero-3-phosphoethanolamine + H+ + tetradecenoate (n-C14:1) in the cytosol. Lysophospholipase L1 (2-acylglycerophosphoethanolamine, n-C14:1) (EC 3.1.1.5), encoded by Acinetobacter_baumannii_Naval_18__.RAST.CDS.2721 or Acinetobacter_baumannii_Naval_18__.RAST.CDS.2280 or Acinetobacter_baumannii_Naval_18__.RAST.CDS.2387 or Acinetobacter_baumannii_Naval_18__.RAST.CDS.2629. MetaNetX MNXR94195.
- 1-Acyl-sn-glycero-3-phosphoethanolamine (n-C16:0) + H2O => sn-Glycero-3-phosphoethanolamine + H+ + Hexadecanoate (n-C16:0) in the cytosol. Lysophospholipase L1 (2-acylglycerophosphoethanolamine, n-C16:0) (EC 3.1.1.5), encoded by Acinetobacter_baumannii_Naval_18__.RAST.CDS.2387 or Acinetobacter_baumannii_Naval_18__.RAST.CDS.2629 or Acinetobacter_baumannii_Naval_18__.RAST.CDS.2721 or Acinetobacter_baumannii_Naval_18__.RAST.CDS.2280. MetaNetX MNXR3279.
- 1-Acyl-sn-glycero-3-phosphoethanolamine (n-C16:1) + H2O => sn-Glycero-3-phosphoethanolamine + H+ + Hexadecenoate (n-C16:1) in the cytosol. Lysophospholipase L1 (2-acylglycerophosphoethanolamine, n-C16:1) (EC 3.1.1.5), encoded by Acinetobacter_baumannii_Naval_18__.RAST.CDS.2629 or Acinetobacter_baumannii_Naval_18__.RAST.CDS.2387 or Acinetobacter_baumannii_Naval_18__.RAST.CDS.2721 or Acinetobacter_baumannii_Naval_18__.RAST.CDS.2280. MetaNetX MNXR94196.
- 1-Acyl-sn-glycero-3-phosphoethanolamine (n-C18:0) + H2O => sn-Glycero-3-phosphoethanolamine + H+ + octadecanoate (n-C18:0) in the cytosol. Lysophospholipase L1 (2-acylglycerophosphoethanolamine, n-C18:0) (EC 3.1.1.5), encoded by Acinetobacter_baumannii_Naval_18__.RAST.CDS.2721 or Acinetobacter_baumannii_Naval_18__.RAST.CDS.2280 or Acinetobacter_baumannii_Naval_18__.RAST.CDS.2387 or Acinetobacter_baumannii_Naval_18__.RAST.CDS.2629. MetaNetX MNXR80382.
- 1-Acyl-sn-glycero-3-phosphoethanolamine (n-C18:1) + H2O => sn-Glycero-3-phosphoethanolamine + H+ + octadecenoate (n-C18:1) in the cytosol. Lysophospholipase L1 (2-acylglycerophosphoethanolamine, n-C18:1) (EC 3.1.1.5), encoded by Acinetobacter_baumannii_Naval_18__.RAST.CDS.2721 or Acinetobacter_baumannii_Naval_18__.RAST.CDS.2280 or Acinetobacter_baumannii_Naval_18__.RAST.CDS.2387 or Acinetobacter_baumannii_Naval_18__.RAST.CDS.2629. MetaNetX MNXR80383.
- 1-Acyl-sn-glycero-3-phosphoglycerol (n-C12:0) + H2O => laurate + Glycerophosphoglycerol + H+ in the cytosol. Lysophospholipase L1 (2-acylglycerophosphoglycerol, n-C12:0) (EC 3.1.1.5), encoded by Acinetobacter_baumannii_Naval_18__.RAST.CDS.2629 or Acinetobacter_baumannii_Naval_18__.RAST.CDS.2387 or Acinetobacter_baumannii_Naval_18__.RAST.CDS.2721 or Acinetobacter_baumannii_Naval_18__.RAST.CDS.2280. MetaNetX MNXR94197.
- Glycerophosphoglycerol + H2O => Glycerol 3-phosphate + Glycerol + H+ in the cytosol. Glycerophosphodiester phosphodiesterase (Glycerophosphoglycerol) (EC 3.1.4.46), encoded by Acinetobacter_baumannii_Naval_18__.RAST.CDS.1185 or Acinetobacter_baumannii_Naval_18__.RAST.CDS.3398 or Acinetobacter_baumannii_Naval_18__.RAST.CDS.947. MetaNetX MNXR69183.
- 1-Acyl-sn-glycero-3-phosphoglycerol (n-C14:0) + H2O => Glycerophosphoglycerol + H+ + tetradecanoate (n-C14:0) in the cytosol. Lysophospholipase L1 (2-acylglycerophosphoglycerol, n-C14:0) (EC 3.1.1.5), encoded by Acinetobacter_baumannii_Naval_18__.RAST.CDS.2387 or Acinetobacter_baumannii_Naval_18__.RAST.CDS.2629 or Acinetobacter_baumannii_Naval_18__.RAST.CDS.2721 or Acinetobacter_baumannii_Naval_18__.RAST.CDS.2280. MetaNetX MNXR94198.
- 1-Acyl-sn-glycero-3-phosphoglycerol (n-C14:1) + H2O => Glycerophosphoglycerol + H+ + tetradecenoate (n-C14:1) in the cytosol. Lysophospholipase L1 (2-acylglycerophosphoglycerol, n-C14:1) (EC 3.1.1.5), encoded by Acinetobacter_baumannii_Naval_18__.RAST.CDS.2629 or Acinetobacter_baumannii_Naval_18__.RAST.CDS.2387 or Acinetobacter_baumannii_Naval_18__.RAST.CDS.2280 or Acinetobacter_baumannii_Naval_18__.RAST.CDS.2721. MetaNetX MNXR94199.
- 1-Acyl-sn-glycero-3-phosphoglycerol (n-C16:0) + H2O => Glycerophosphoglycerol + H+ + Hexadecanoate (n-C16:0) in the cytosol. Lysophospholipase L1 (2-acylglycerophosphoglycerol, n-C16:0) (EC 3.1.1.5), encoded by Acinetobacter_baumannii_Naval_18__.RAST.CDS.2721 or Acinetobacter_baumannii_Naval_18__.RAST.CDS.2280 or Acinetobacter_baumannii_Naval_18__.RAST.CDS.2387 or Acinetobacter_baumannii_Naval_18__.RAST.CDS.2629. MetaNetX MNXR94200.
- 1-Acyl-sn-glycero-3-phosphoglycerol (n-C16:1) + H2O => Glycerophosphoglycerol + H+ + Hexadecenoate (n-C16:1) in the cytosol. Lysophospholipase L1 (2-acylglycerophosphoglycerol, n-C16:1) (EC 3.1.1.5), encoded by Acinetobacter_baumannii_Naval_18__.RAST.CDS.2721 or Acinetobacter_baumannii_Naval_18__.RAST.CDS.2280 or Acinetobacter_baumannii_Naval_18__.RAST.CDS.2387 or Acinetobacter_baumannii_Naval_18__.RAST.CDS.2629. MetaNetX MNXR94201.
- 1-Acyl-sn-glycero-3-phosphoglycerol (n-C18:0) + H2O => Glycerophosphoglycerol + H+ + octadecanoate (n-C18:0) in the cytosol. Lysophospholipase L1 (2-acylglycerophosphoglycerol, n-C18:0) (EC 3.1.1.5), encoded by Acinetobacter_baumannii_Naval_18__.RAST.CDS.2280 or Acinetobacter_baumannii_Naval_18__.RAST.CDS.2721 or Acinetobacter_baumannii_Naval_18__.RAST.CDS.2387 or Acinetobacter_baumannii_Naval_18__.RAST.CDS.2629. MetaNetX MNXR94202.
- 1-Acyl-sn-glycero-3-phosphoglycerol (n-C18:1) + H2O => Glycerophosphoglycerol + H+ + octadecenoate (n-C18:1) in the cytosol. Lysophospholipase L1 (2-acylglycerophosphoglycerol, n-C18:1) (EC 3.1.1.5), encoded by Acinetobacter_baumannii_Naval_18__.RAST.CDS.2721 or Acinetobacter_baumannii_Naval_18__.RAST.CDS.2280 or Acinetobacter_baumannii_Naval_18__.RAST.CDS.2387 or Acinetobacter_baumannii_Naval_18__.RAST.CDS.2629. MetaNetX MNXR69346.
- 2-dodecanoyl-sn-glycerol 3-phosphate + H2O => laurate + Glycerol 3-phosphate + 2 H+ in the cytosol. Lysophospholipase L2 (2-acylglycerophosphotidate, n-C12:0) (EC 3.1.1.5), encoded by Acinetobacter_baumannii_Naval_18__.RAST.CDS.2387 or Acinetobacter_baumannii_Naval_18__.RAST.CDS.2629 or Acinetobacter_baumannii_Naval_18__.RAST.CDS.2280 or Acinetobacter_baumannii_Naval_18__.RAST.CDS.2721. MetaNetX MNXR69347.
- 2-tetradecanoyl-sn-glycerol 3-phosphate + H2O => Glycerol 3-phosphate + 2 H+ + tetradecanoate (n-C14:0) in the cytosol. Lysophospholipase L2 (2-acylglycerophosphotidate, n-C14:0) (EC 3.1.1.5), encoded by Acinetobacter_baumannii_Naval_18__.RAST.CDS.2280 or Acinetobacter_baumannii_Naval_18__.RAST.CDS.2721 or Acinetobacter_baumannii_Naval_18__.RAST.CDS.2387 or Acinetobacter_baumannii_Naval_18__.RAST.CDS.2629. MetaNetX MNXR69348.
- 2-tetradec-7-enoyl-sn-glycerol 3-phosphate + H2O => Glycerol 3-phosphate + 2 H+ + tetradecenoate (n-C14:1) in the cytosol. Lysophospholipase L2 (2-acylglycerophosphotidate, n-C14:1) (EC 3.1.1.5), encoded by Acinetobacter_baumannii_Naval_18__.RAST.CDS.2629 or Acinetobacter_baumannii_Naval_18__.RAST.CDS.2387 or Acinetobacter_baumannii_Naval_18__.RAST.CDS.2721 or Acinetobacter_baumannii_Naval_18__.RAST.CDS.2280. MetaNetX MNXR69349.
- 2-hexadecanoyl-sn-glycerol 3-phosphate + H2O => Glycerol 3-phosphate + 2 H+ + Hexadecanoate (n-C16:0) in the cytosol. Lysophospholipase L2 (2-acylglycerophosphotidate, n-C16:0) (EC 3.1.1.5), encoded by Acinetobacter_baumannii_Naval_18__.RAST.CDS.2280 or Acinetobacter_baumannii_Naval_18__.RAST.CDS.2721 or Acinetobacter_baumannii_Naval_18__.RAST.CDS.2629 or Acinetobacter_baumannii_Naval_18__.RAST.CDS.2387. MetaNetX MNXR83224.
- 2-hexadec-9-enoyl-sn-glycerol 3-phosphate + H2O => Glycerol 3-phosphate + 2 H+ + Hexadecenoate (n-C16:1) in the cytosol. Lysophospholipase L2 (2-acylglycerophosphotidate, n-C16:1) (EC 3.1.1.5), encoded by Acinetobacter_baumannii_Naval_18__.RAST.CDS.2387 or Acinetobacter_baumannii_Naval_18__.RAST.CDS.2629 or Acinetobacter_baumannii_Naval_18__.RAST.CDS.2721 or Acinetobacter_baumannii_Naval_18__.RAST.CDS.2280. MetaNetX MNXR80385.
- 2-octadecanoyl-sn-glycerol 3-phosphate + H2O => Glycerol 3-phosphate + 2 H+ + octadecanoate (n-C18:0) in the cytosol. Lysophospholipase L2 (2-acylglycerophosphotidate, n-C18:0) (EC 3.1.1.5), encoded by Acinetobacter_baumannii_Naval_18__.RAST.CDS.2721 or Acinetobacter_baumannii_Naval_18__.RAST.CDS.2280 or Acinetobacter_baumannii_Naval_18__.RAST.CDS.2629 or Acinetobacter_baumannii_Naval_18__.RAST.CDS.2387. MetaNetX MNXR83225.
- 2-octadec-11-enoyl-sn-glycerol 3-phosphate + H2O => Glycerol 3-phosphate + 2 H+ + octadecenoate (n-C18:1) in the cytosol. Lysophospholipase L2 (2-acylglycerophosphotidate, n-C18:1) (EC 3.1.1.5), encoded by Acinetobacter_baumannii_Naval_18__.RAST.CDS.2387 or Acinetobacter_baumannii_Naval_18__.RAST.CDS.2629 or Acinetobacter_baumannii_Naval_18__.RAST.CDS.2721 or Acinetobacter_baumannii_Naval_18__.RAST.CDS.2280. MetaNetX MNXR69352.
- 2-Acyl-sn-glycero-3-phosphoethanolamine (n-C12:0) + H2O => laurate + sn-Glycero-3-phosphoethanolamine + H+ in the cytosol. Lysophospholipase L2 (2-acylglycerophosphoethanolamine, n-C12:0) (EC 3.1.1.5), encoded by Acinetobacter_baumannii_Naval_18__.RAST.CDS.2280 or Acinetobacter_baumannii_Naval_18__.RAST.CDS.2721 or Acinetobacter_baumannii_Naval_18__.RAST.CDS.2629 or Acinetobacter_baumannii_Naval_18__.RAST.CDS.2387. MetaNetX MNXR94217.
- 2-Acyl-sn-glycero-3-phosphoethanolamine (n-C14:0) + H2O => sn-Glycero-3-phosphoethanolamine + H+ + tetradecanoate (n-C14:0) in the cytosol. Lysophospholipase L2 (2-acylglycerophosphoethanolamine, n-C14:0) (EC 3.1.1.5), encoded by Acinetobacter_baumannii_Naval_18__.RAST.CDS.2721 or Acinetobacter_baumannii_Naval_18__.RAST.CDS.2280 or Acinetobacter_baumannii_Naval_18__.RAST.CDS.2387 or Acinetobacter_baumannii_Naval_18__.RAST.CDS.2629. MetaNetX MNXR3312.
- 2-Acyl-sn-glycero-3-phosphoethanolamine (n-C14:1) + H2O => sn-Glycero-3-phosphoethanolamine + H+ + tetradecenoate (n-C14:1) in the cytosol. Lysophospholipase L2 (2-acylglycerophosphoethanolamine, n-C14:1) (EC 3.1.1.5), encoded by Acinetobacter_baumannii_Naval_18__.RAST.CDS.2280 or Acinetobacter_baumannii_Naval_18__.RAST.CDS.2721 or Acinetobacter_baumannii_Naval_18__.RAST.CDS.2629 or Acinetobacter_baumannii_Naval_18__.RAST.CDS.2387. MetaNetX MNXR94218.
- 2-Acyl-sn-glycero-3-phosphoethanolamine (n-C16:0) + H2O => sn-Glycero-3-phosphoethanolamine + H+ + Hexadecanoate (n-C16:0) in the cytosol. Lysophospholipase L2 (2-acylglycerophosphoethanolamine, n-C16:0) (EC 3.1.1.5), encoded by Acinetobacter_baumannii_Naval_18__.RAST.CDS.2280 or Acinetobacter_baumannii_Naval_18__.RAST.CDS.2721 or Acinetobacter_baumannii_Naval_18__.RAST.CDS.2387 or Acinetobacter_baumannii_Naval_18__.RAST.CDS.2629. MetaNetX MNXR69370.
- 2-Acyl-sn-glycero-3-phosphoethanolamine (n-C16:1) + H2O => sn-Glycero-3-phosphoethanolamine + H+ + Hexadecenoate (n-C16:1) in the cytosol. Lysophospholipase L2 (2-acylglycerophosphoethanolamine, n-C16:1) (EC 3.1.1.5), encoded by Acinetobacter_baumannii_Naval_18__.RAST.CDS.2629 or Acinetobacter_baumannii_Naval_18__.RAST.CDS.2387 or Acinetobacter_baumannii_Naval_18__.RAST.CDS.2721 or Acinetobacter_baumannii_Naval_18__.RAST.CDS.2280. MetaNetX MNXR94219.
- 2-Acyl-sn-glycero-3-phosphoethanolamine (n-C18:0) + H2O => sn-Glycero-3-phosphoethanolamine + H+ + octadecanoate (n-C18:0) in the cytosol. Lysophospholipase L2 (2-acylglycerophosphoethanolamine, n-C18:0) (EC 3.1.1.5), encoded by Acinetobacter_baumannii_Naval_18__.RAST.CDS.2280 or Acinetobacter_baumannii_Naval_18__.RAST.CDS.2721 or Acinetobacter_baumannii_Naval_18__.RAST.CDS.2629 or Acinetobacter_baumannii_Naval_18__.RAST.CDS.2387. MetaNetX MNXR69371.
- 2-Acyl-sn-glycero-3-phosphoethanolamine (n-C18:1) + H2O => sn-Glycero-3-phosphoethanolamine + H+ + octadecenoate (n-C18:1) in the cytosol. Lysophospholipase L2 (2-acylglycerophosphoethanolamine, n-C18:1) (EC 3.1.1.5), encoded by Acinetobacter_baumannii_Naval_18__.RAST.CDS.2387 or Acinetobacter_baumannii_Naval_18__.RAST.CDS.2629 or Acinetobacter_baumannii_Naval_18__.RAST.CDS.2721 or Acinetobacter_baumannii_Naval_18__.RAST.CDS.2280. MetaNetX MNXR94220.
- 2-Acyl-sn-glycero-3-phosphoglycerol (n-C12:0) + H2O => laurate + Glycerophosphoglycerol + H+ in the cytosol. Lysophospholipase L2 (2-acylglycerophosphoglycerol, n-C12:0) (EC 3.1.1.5), encoded by Acinetobacter_baumannii_Naval_18__.RAST.CDS.2280 or Acinetobacter_baumannii_Naval_18__.RAST.CDS.2721 or Acinetobacter_baumannii_Naval_18__.RAST.CDS.2629 or Acinetobacter_baumannii_Naval_18__.RAST.CDS.2387. MetaNetX MNXR94221.
- 2-Acyl-sn-glycero-3-phosphoglycerol (n-C14:0) + H2O => Glycerophosphoglycerol + H+ + tetradecanoate (n-C14:0) in the cytosol. Lysophospholipase L2 (2-acylglycerophosphoglycerol, n-C14:0) (EC 3.1.1.5), encoded by Acinetobacter_baumannii_Naval_18__.RAST.CDS.2629 or Acinetobacter_baumannii_Naval_18__.RAST.CDS.2387 or Acinetobacter_baumannii_Naval_18__.RAST.CDS.2721 or Acinetobacter_baumannii_Naval_18__.RAST.CDS.2280. MetaNetX MNXR94222.
- 2-Acyl-sn-glycero-3-phosphoglycerol (n-C14:1) + H2O => Glycerophosphoglycerol + H+ + tetradecenoate (n-C14:1) in the cytosol. Lysophospholipase L2 (2-acylglycerophosphoglycerol, n-C14:1) (EC 3.1.1.5), encoded by Acinetobacter_baumannii_Naval_18__.RAST.CDS.2387 or Acinetobacter_baumannii_Naval_18__.RAST.CDS.2629 or Acinetobacter_baumannii_Naval_18__.RAST.CDS.2280 or Acinetobacter_baumannii_Naval_18__.RAST.CDS.2721. MetaNetX MNXR94223.
- 2-Acyl-sn-glycero-3-phosphoglycerol (n-C16:0) + H2O => Glycerophosphoglycerol + H+ + Hexadecanoate (n-C16:0) in the cytosol. Lysophospholipase L2 (2-acylglycerophosphoglycerol, n-C16:0) (EC 3.1.1.5), encoded by Acinetobacter_baumannii_Naval_18__.RAST.CDS.2721 or Acinetobacter_baumannii_Naval_18__.RAST.CDS.2280 or Acinetobacter_baumannii_Naval_18__.RAST.CDS.2387 or Acinetobacter_baumannii_Naval_18__.RAST.CDS.2629. MetaNetX MNXR94224.
- 2-Acyl-sn-glycero-3-phosphoglycerol (n-C16:1) + H2O => Glycerophosphoglycerol + H+ + Hexadecenoate (n-C16:1) in the cytosol. Lysophospholipase L2 (2-acylglycerophosphoglycerol, n-C16:1) (EC 3.1.1.5), encoded by Acinetobacter_baumannii_Naval_18__.RAST.CDS.2629 or Acinetobacter_baumannii_Naval_18__.RAST.CDS.2387 or Acinetobacter_baumannii_Naval_18__.RAST.CDS.2280 or Acinetobacter_baumannii_Naval_18__.RAST.CDS.2721. MetaNetX MNXR94225.
- 2-Acyl-sn-glycero-3-phosphoglycerol (n-C18:0) + H2O => Glycerophosphoglycerol + H+ + octadecanoate (n-C18:0) in the cytosol. Lysophospholipase L2 (2-acylglycerophosphoglycerol, n-C18:0) (EC 3.1.1.5), encoded by Acinetobacter_baumannii_Naval_18__.RAST.CDS.2280 or Acinetobacter_baumannii_Naval_18__.RAST.CDS.2721 or Acinetobacter_baumannii_Naval_18__.RAST.CDS.2387 or Acinetobacter_baumannii_Naval_18__.RAST.CDS.2629. MetaNetX MNXR94226.
- 2-Acyl-sn-glycero-3-phosphoglycerol (n-C18:1) + H2O => Glycerophosphoglycerol + H+ + octadecenoate (n-C18:1) in the cytosol. Lysophospholipase L2 (2-acylglycerophosphoglycerol, n-C18:1) (EC 3.1.1.5), encoded by Acinetobacter_baumannii_Naval_18__.RAST.CDS.2387 or Acinetobacter_baumannii_Naval_18__.RAST.CDS.2629 or Acinetobacter_baumannii_Naval_18__.RAST.CDS.2721 or Acinetobacter_baumannii_Naval_18__.RAST.CDS.2280. MetaNetX MNXR94227.